One subsystem of AGORA2 Clostridium perfringens SM101, a genome-scale metabolic model of Clostridium perfringens SM101, version 2.01: 21 reactions and 16 genes.

reaction | equation | compartment | EC | gene rule | PMID
Carbamoyl-Phosphate Synthase (Glutamine-Hydrolysing) | 2 ATP + L-glutamine + Water + Bicarbonate → 2 ADP + Carbamoyl phosphate + L-glutamate + 2 proton + hydrogenphosphate | cytosol | 6.3.5.5 | 289380.15.2496_1.peg or 289380.15.2497_4.peg | -
aspartate carbamoyltransferase | L-aspartate + Carbamoyl phosphate → N-Carbamoyl-L-aspartate + proton + hydrogenphosphate | cytosol | 2.1.3.2 | 289380.15.1178_5.peg | -
Dihydroorotase | (S)-dihydroorotate + Water ⇌ N-Carbamoyl-L-aspartate + proton | cytosol | 3.5.2.3 | 289380.15.1177_6.peg | -
CTP Synthase (Glutamine) | ATP + L-glutamine + Water + UTP → ADP + CTP + L-glutamate + 2 proton + hydrogenphosphate | cytosol | 6.3.4.2 | 289380.15.2147_19.peg | -
Orotidine-5-phosphate pyrophosphate phosphoribosyltransferase | Orotate + 5-Phospho-alpha-D-ribose 1-diphosphate → Orotidine 5-phosphate + Diphosphate | cytosol | 2.4.2.10 | 289380.15.1173_13.peg | -
Orotidine-5-Phosphate Decarboxylase | proton + Orotidine 5-phosphate → Carbon dioxide + UMP | cytosol | 4.1.1.23 | 289380.15.1176_14.peg | -
Uridine Kinase (ATP:Uridine) | ATP + Uridine → ADP + proton + UMP | cytosol | 2.7.1.213, 2.7.1.48 | CPR_RS08705 or CPR_RS06745 | -
cytidine kinase (dCTP:Cytidine) | Cytidine + dCTP → CMP + dCDP + proton | cytosol | 2.7.1.48 | CPR_RS08705 | -
cytidine kinase (dUTP:Cytidine) | Cytidine + dUTP → CMP + dUDP + proton | cytosol | 2.7.1.48 | CPR_RS08705 | -
cytidine kinase (dATP:Cytidine) | Cytidine + dATP → CMP + dADP + proton | cytosol | 2.7.1.48 | CPR_RS08705 | -
cytidine kinase (dGTP:Cytidine) | Cytidine + dGTP → CMP + dGDP + proton | cytosol | 2.7.1.48 | CPR_RS08705 | -
cytidine kinase (dTTP:Cytidine) | Cytidine + dTTP → CMP + dTDP + proton | cytosol | 2.7.1.48 | CPR_RS08705 | -
uridine kinase (GTP:Uridine) | GTP + Uridine → GDP + proton + UMP | cytosol | 2.7.1.48 | CPR_RS08705 or CPR_RS06745 | -
uridine kinase (ITP:Uridine) | ITP(3-) + Uridine → proton + IDP(3-) + UMP | cytosol | 2.7.1.48 | CPR_RS08705 or CPR_RS06745 | -
uridine kinase (UTP:Uridine) | Uridine + UTP → proton + UDP + UMP | cytosol | 2.7.1.48 | CPR_RS08705 | -
uridine kinase (dCTP:Uridine) | dCTP + Uridine → dCDP + proton + UMP | cytosol | 2.7.1.48 | CPR_RS08705 | -
uridine kinase (dUTP:Uridine) | dUTP + Uridine → dUDP + proton + UMP | cytosol | 2.7.1.48 | CPR_RS08705 | -
uridine kinase (dATP:Uridine) | dATP + Uridine → dADP + proton + UMP | cytosol | 2.7.1.48 | CPR_RS08705 | -
uridine kinase (dGTP:Uridine) | dGTP + Uridine → dGDP + proton + UMP | cytosol | 2.7.1.48 | CPR_RS08705 | -
uridine kinase (dTTP:Uridine) | dTTP + Uridine → dTDP + proton + UMP | cytosol | 2.7.1.48 | CPR_RS08705 | -
yUMP synthetase | alpha-D-Ribose 5-phosphate + uracil ⇌ Water + Pseudouridine 5-phosphate | cytosol | 4.2.1.70 | ((CPR_RS11835 or CPR_RS05360) and CPR_RS08265) or (unknown gene and CPR_RS06150 and CPR_RS05780 and CPR_RS09095 and unknown gene and CPR_RS11260) | -

Subsystem: Pyrimidine synthesis